Recon4_OVCA (SysBioChalmers/EnzymeConstrained_humanModels): Fatty acid activation (cytosolic)
Organism: Homo sapiens
67 reactions and 14 genes.

1. Carboxylic Acid:Coa Ligase (AMP-Forming) (HMR_0156), EC 6.2.1.2
   AMP + butyryl-CoA + PPi ⇌ ATP + butyrate + CoA  (cytosol)
   Genes: ACSM3 or ACSM1 or ACSM5 or ACSM4

2. Butyrate Coenzyme A Ligase (HMR_0165), EC 6.2.1.2
   AMP + pentanoyl-CoA + PPi ⇌ ATP + CoA + valeric acid  (cytosol)
   Genes: ACSM3 or ACSM1 or ACSM5 or ACSM4

3. Butyrate Coenzyme A Ligase (HMR_0168), EC 6.2.1.2
   AMP + hexanoyl-CoA + PPi ⇌ ATP + CoA + hexanoic acid  (cytosol)
   Genes: ACSM3 or ACSM1 or ACSM5 or ACSM4

4. Butyrate Coenzyme A Ligase (HMR_0171), EC 6.2.1.2
   AMP + heptanoyl-CoA + PPi ⇌ ATP + CoA + heptylic acid  (cytosol)
   Genes: ACSM3 or ACSM1 or ACSM5 or ACSM4

5. HMR_0174, EC 6.2.1.2
   AMP + octanoyl-CoA + PPi ⇌ ATP + CoA + octanoic acid  (cytosol)
   Genes: ACSM3 or ACSM1 or ACSM5 or ACSM4

6. Butyrate Coenzyme A Ligase (HMR_0177), EC 6.2.1.2
   AMP + nonanoyl-CoA + PPi ⇌ ATP + CoA + nonanoic acid  (cytosol)
   Genes: ACSM3 or ACSM1 or ACSM5 or ACSM4

7. Butyrate Coenzyme A Ligase (HMR_0180), EC 6.2.1.2
   AMP + decanoyl-CoA + PPi ⇌ ATP + CoA + decanoic acid  (cytosol)
   Genes: ACSM3 or ACSM1 or ACSM5 or ACSM4

8. Butyrate Coenzyme A Ligase (HMR_0184), EC 6.2.1.2
   AMP + PPi + undecanoyl-CoA ⇌ ATP + CoA + undecylic acid  (cytosol)
   Genes: ACSM3 or ACSM1 or ACSM5 or ACSM4

9. Long-Chain-Fatty-Acid Coenzyme A Ligase (HMR_0188), EC 6.2.1.3
   AMP + lauroyl-CoA + PPi ⇌ ATP + CoA + lauric acid  (cytosol)
   Genes: ACSL4 or ACSBG1 or ACSL3 or ACSBG2 or SLC27A2 or ACSL1 or ACSL6 or ACSL5

10. Long-Chain-Fatty-Acid Coenzyme A Ligase (HMR_0192), EC 6.2.1.3
   AMP + PPi + tridecanoyl-CoA ⇌ ATP + CoA + tridecylic acid  (cytosol)
   Genes: ACSL4 or ACSBG1 or ACSL3 or ACSBG2 or SLC27A2 or ACSL1 or ACSL6 or ACSL5

11. HMR_0196, EC 6.2.1.3
   AMP + myristoyl-CoA + PPi ⇌ ATP + CoA + myristic acid  (cytosol)
   Genes: ACSL4 or ACSBG1 or ACSL3 or ACSBG2 or SLC27A2 or ACSL1 or ACSL6 or ACSL5

12. Long-Chain-Fatty-Acid Coenzyme A Ligase (HMR_0200), EC 6.2.1.3
   (9E)-tetradecenoic acid + ATP + CoA ⇌ (9E)-tetradecenoyl-CoA + AMP + PPi  (cytosol)
   Genes: ACSL4 or ACSBG1 or ACSL3 or ACSBG2 or SLC27A2 or ACSL1 or ACSL6 or ACSL5

13. Long-Chain-Fatty-Acid Coenzyme A Ligase (HMR_0204), EC 6.2.1.3
   (7Z)-tetradecenoic acid + ATP + CoA ⇌ (7Z)-tetradecenoyl-CoA + AMP + PPi  (cytosol)
   Genes: ACSL4 or ACSBG1 or ACSL3 or ACSBG2 or SLC27A2 or ACSL1 or ACSL6 or ACSL5

14. Long-Chain-Fatty-Acid Coenzyme A Ligase (HMR_0209), EC 6.2.1.3
   5-tetradecenoyl-CoA + AMP + PPi ⇌ ATP + CoA + physeteric acid  (cytosol)
   Genes: ACSL4 or ACSBG1 or ACSL3 or ACSBG2 or SLC27A2 or ACSL1 or ACSL6 or ACSL5

15. HMR_0213, EC 6.2.1.3
   AMP + pentadecanoyl-CoA + PPi ⇌ ATP + CoA + pentadecylic acid  (cytosol)
   Genes: ACSL4 or ACSBG1 or ACSL3 or ACSBG2 or SLC27A2 or ACSL1 or ACSL6 or ACSL5

16. HMR_0217, EC 6.2.1.3
   AMP + palmitoyl-CoA + PPi ⇌ ATP + CoA + palmitate  (cytosol)
   Genes: ACSL4 or ACSBG1 or ACSL3 or ACSBG2 or SLC27A2 or ACSL1 or ACSL6 or ACSL5

17. HMR_0226, EC 6.2.1.3
   AMP + palmitoleoyl-CoA + PPi ⇌ ATP + CoA + palmitolate  (cytosol)
   Genes: ACSL4 or ACSBG1 or ACSL3 or ACSBG2 or SLC27A2 or ACSL1 or ACSL6 or ACSL5

18. Long-Chain-Fatty-Acid Coenzyme A Ligase (HMR_0233), EC 6.2.1.3
   7-hexadecenoyl-CoA + AMP + PPi ⇌ 7-palmitoleic acid + ATP + CoA  (cytosol)
   Genes: ACSL4 or ACSBG1 or ACSL3 or ACSBG2 or SLC27A2 or ACSL1 or ACSL6 or ACSL5

19. HMR_0237, EC 6.2.1.3
   AMP + heptadecanoyl-CoA + PPi ⇌ ATP + CoA + margaric acid  (cytosol)
   Genes: ACSL4 or ACSBG1 or ACSL3 or ACSBG2 or SLC27A2 or ACSL1 or ACSL6 or ACSL5

20. Long-Chain-Fatty-Acid Coenzyme A Ligase (HMR_0241), EC 6.2.1.3
   (10Z)-heptadecenoic acid + ATP + CoA ⇌ (10Z)-heptadecenoyl-CoA + AMP + PPi  (cytosol)
   Genes: ACSL4 or ACSBG1 or ACSL3 or ACSBG2 or SLC27A2 or ACSL1 or ACSL6 or ACSL5

21. Long-Chain-Fatty-Acid Coenzyme A Ligase (HMR_0245), EC 6.2.1.3
   9-heptadecenoyl-CoA + AMP + PPi ⇌ 9-heptadecylenic acid + ATP + CoA  (cytosol)
   Genes: ACSL4 or ACSBG1 or ACSL3 or ACSBG2 or SLC27A2 or ACSL1 or ACSL6 or ACSL5

22. HMR_0249, EC 6.2.1.3
   AMP + PPi + stearoyl-CoA ⇌ ATP + CoA + stearate  (cytosol)
   Genes: ACSL4 or ACSBG1 or ACOT2 or ACSL3 or ACSBG2 or SLC27A2 or ACSL1 or ACSL6 or ACOT4 or ACSL5

23. Long-Chain-Fatty-Acid Coenzyme A Ligase (HMR_0255), EC 6.2.1.3
   (13Z)-octadecenoic acid + ATP + CoA ⇌ (13Z)-octadecenoyl-CoA + AMP + PPi  (cytosol)
   Genes: ACSL4 or ACSBG1 or ACSL3 or ACSBG2 or SLC27A2 or ACSL1 or ACSL6 or ACSL5

24. Long-Chain-Fatty-Acid Coenzyme A Ligase (HMR_0271), EC 6.2.1.3
   (13Z)-octadecenoyl-CoA + AMP + PPi ⇌ (7Z)-octadecenoic acid + ATP + CoA  (cytosol)
   Genes: ACSL4 or ACSBG1 or ACSL3 or ACSBG2 or SLC27A2 or ACSL1 or ACSL6 or ACSL5

25. HMR_0259, EC 6.2.1.3
   AMP + cis-vaccenoyl-CoA + PPi ⇌ ATP + cis-vaccenic acid + CoA  (cytosol)
   Genes: ACSL4 or ACSBG1 or ACSL3 or ACSBG2 or SLC27A2 or ACSL1 or ACSL6 or ACSL5

26. HMR_0263, EC 6.2.1.3
   ATP + CoA + oleate → AMP + oleoyl-CoA + PPi  (cytosol)
   Genes: ACSL4 or ACSBG1 or ACSL3 or ACSBG2 or SLC27A2 or ACSL1 or ACSL6 or ACSL5

27. Long-Chain-Fatty-Acid Coenzyme A Ligase (HMR_0267), EC 6.2.1.3
   (9E)-octadecenoyl-CoA + AMP + PPi ⇌ ATP + CoA + elaidate  (cytosol)
   Genes: ACSL4 or ACSBG1 or ACSL3 or ACSBG2 or SLC27A2 or ACSL1 or ACSL6 or ACSL5

28. HMR_0275, EC 6.2.1.3
   (6Z,9Z)-octadecadienoic acid + ATP + CoA ⇌ (6Z,9Z)-octadecadienoyl-CoA + AMP + PPi  (cytosol)
   Genes: ACSL4 or ACSBG1 or ACSL3 or ACSBG2 or SLC27A2 or ACSL1 or ACSL6 or ACSL5

29. Long-Chain-Fatty-Acid Coenzyme A Ligase (HMR_0279), EC 6.2.1.3
   AMP + nonadecanoyl-CoA + PPi ⇌ ATP + CoA + nonadecylic acid  (cytosol)
   Genes: ACSL4 or ACSBG1 or ACSL3 or ACSBG2 or SLC27A2 or ACSL1 or ACSL6 or ACSL5

30. HMR_0283, EC 6.2.1.3
   AMP + eicosanoyl-CoA + PPi ⇌ ATP + CoA + eicosanoate  (cytosol)
   Genes: ACSL4 or ACSBG1 or ACSL3 or ACSBG2 or SLC27A2 or ACSL1 or ACSL6 or ACSL5

31. Long-Chain-Fatty-Acid Coenzyme A Ligase (HMR_0289), EC 6.2.1.3
   (13Z)-eicosenoic acid + ATP + CoA ⇌ (13Z)-eicosenoyl-CoA + AMP + PPi  (cytosol)
   Genes: ACSL4 or ACSBG1 or ACSL3 or ACSBG2 or SLC27A2 or ACSL1 or ACSL6 or ACSL5

32. Long-Chain-Fatty-Acid Coenzyme A Ligase (HMR_0293), EC 6.2.1.3
   (11Z)-eicosenoyl-CoA + AMP + PPi ⇌ ATP + cis-gondoic acid + CoA  (cytosol)
   Genes: ACSL4 or ACSBG1 or ACSL3 or ACSBG2 or SLC27A2 or ACSL1 or ACSL6 or ACSL5

33. Long-Chain-Fatty-Acid Coenzyme A Ligase (HMR_0297), EC 6.2.1.3
   9-eicosenoic acid + ATP + CoA ⇌ 9-eicosenoyl-CoA + AMP + PPi  (cytosol)
   Genes: ACSL4 or ACSBG1 or ACSL3 or ACSBG2 or SLC27A2 or ACSL1 or ACSL6 or ACSL5

34. Long-Chain-Fatty-Acid Coenzyme A Ligase (HMR_0301), EC 6.2.1.3
   (8Z,11Z)-eicosadienoyl-CoA + AMP + PPi ⇌ 8,11-eicosadienoic acid + ATP + CoA  (cytosol)
   Genes: ACSL4 or ACSBG1 or ACSL3 or ACSBG2 or SLC27A2 or ACSL1 or ACSL6 or ACSL5

35. Long-Chain-Fatty-Acid Coenzyme A Ligase (HMR_0305), EC 6.2.1.3
   (5Z,8Z,11Z)-eicosatrienoyl-CoA + AMP + PPi ⇌ ATP + CoA + mead acid  (cytosol)
   Genes: ACSL4 or ACSBG1 or ACSL3 or ACSBG2 or SLC27A2 or ACSL1 or ACSL6 or ACSL5

36. Long-Chain-Fatty-Acid Coenzyme A Ligase (HMR_0309), EC 6.2.1.3
   AMP + heneicosanoyl-CoA + PPi ⇌ ATP + CoA + henicosanoic acid  (cytosol)
   Genes: ACSL4 or ACSBG1 or ACSL3 or ACSBG2 or SLC27A2 or ACSL1 or ACSL6 or ACSL5

37. HMR_0313, EC 6.2.1.3
   AMP + docosanoyl-CoA + PPi ⇌ ATP + behenic acid + CoA  (cytosol)
   Genes: ACSL4 or ACSBG1 or ACSL3 or ACSBG2 or SLC27A2 or ACSL1 or ACSL6 or ACSL5

38. Long-Chain-Fatty-Acid Coenzyme A Ligase (HMR_0319), EC 6.2.1.3
   (13Z)-docosenoyl-CoA + AMP + PPi ⇌ ATP + cis-erucic acid + CoA  (cytosol)
   Genes: ACSL4 or ACSBG1 or ACSL3 or ACSBG2 or SLC27A2 or ACSL1 or ACSL6 or ACSL5

39. Long-Chain-Fatty-Acid Coenzyme A Ligase (HMR_0323), EC 6.2.1.3
   (11Z)-docosenoyl-CoA + AMP + PPi ⇌ ATP + cis-cetoleic acid + CoA  (cytosol)
   Genes: ACSL4 or ACSBG1 or ACSL3 or ACSBG2 or SLC27A2 or ACSL1 or ACSL6 or ACSL5

40. Long-Chain-Fatty-Acid Coenzyme A Ligase (HMR_0327), EC 6.2.1.3
   AMP + PPi + tricosanoyl-CoA ⇌ ATP + CoA + tricosanoic acid  (cytosol)
   Genes: ACSL4 or ACSBG1 or ACSL3 or ACSBG2 or SLC27A2 or ACSL1 or ACSL6 or ACSL5

41. HMR_0331, EC 6.2.1.3
   AMP + PPi + tetracosanoyl-CoA ⇌ ATP + CoA + lignocerate  (cytosol)
   Genes: ACSL4 or ACSBG1 or ACSL3 or ACSBG2 or SLC27A2 or ACSL1 or ACSL6 or ACSL5

42. HMR_0337, EC 6.2.1.3
   (15Z)-tetracosenoyl-CoA + AMP + PPi ⇌ ATP + CoA + nervonic acid  (cytosol)
   Genes: ACSL4 or ACSBG1 or ACSL3 or ACSBG2 or SLC27A2 or ACSL1 or ACSL6 or ACSL5

43. HMR_0341, EC 6.2.1.3
   AMP + hexacosanoyl-CoA + PPi ⇌ ATP + cerotic acid + CoA  (cytosol)
   Genes: ACSL4 or ACSBG1 or ACSL3 or ACSBG2 or SLC27A2 or ACSL1 or ACSL6 or ACSL5

44. Long-Chain-Fatty-Acid Coenzyme A Ligase (HMR_0345), EC 6.2.1.3
   AMP + hexacosenoyl-CoA + PPi ⇌ ATP + CoA + ximenic acid  (cytosol)
   Genes: ACSL4 or ACSBG1 or ACSL3 or ACSBG2 or SLC27A2 or ACSL1 or ACSL6 or ACSL5

45. HMR_0349, EC 6.2.1.3
   AMP + linolenoyl-CoA + PPi ⇌ ATP + CoA + linolenate  (cytosol)
   Genes: ACSL4 or ACSBG1 or ACSL3 or ACSBG2 or SLC27A2 or ACSL1 or ACSL6 or ACSL5

46. HMR_0353, EC 6.2.1.3
   (6Z,9Z,12Z,15Z)-octadecatetraenoyl-CoA + AMP + PPi ⇌ ATP + CoA + stearidonic acid  (cytosol)
   Genes: ACSL4 or ACSBG1 or ACSL3 or ACSBG2 or SLC27A2 or ACSL1 or ACSL6 or ACSL5

47. HMR_0357, EC 6.2.1.3
   (8Z,11Z,14Z,17Z)-eicosatetraenoyl-CoA + AMP + PPi ⇌ ATP + CoA + omega-3-arachidonic acid  (cytosol)
   Genes: ACSL4 or ACSBG1 or ACSL3 or ACSBG2 or SLC27A2 or ACSL1 or ACSL6 or ACSL5

48. HMR_0361, EC 6.2.1.3
   (5Z,8Z,11Z,14Z,17Z)-eicosapentaenoyl-CoA + AMP + PPi ⇌ ATP + CoA + EPA  (cytosol)
   Genes: ACSL4 or ACSBG1 or ACSL3 or ACSBG2 or SLC27A2 or ACSL1 or ACSL6 or ACSL5

49. HMR_0365, EC 6.2.1.3
   (7Z,10Z,13Z,16Z,19Z)-docosapentaenoyl-CoA + AMP + PPi ⇌ ATP + CoA + DPA  (cytosol)
   Genes: ACSL4 or ACSBG1 or ACSL3 or ACSBG2 or SLC27A2 or ACSL1 or ACSL6 or ACSL5

50. HMR_0369, EC 6.2.1.3
   (9Z,12Z,15Z,18Z,21Z)-TPA + ATP + CoA ⇌ (9Z,12Z,15Z,18Z,21Z)-tetracosapentaenoyl-CoA + AMP + PPi  (cytosol)
   Genes: ACSL4 or ACSBG1 or ACSL3 or ACSBG2 or SLC27A2 or ACSL1 or ACSL6 or ACSL5

51. HMR_0373, EC 6.2.1.3
   (6Z,9Z,12Z,15Z,18Z,21Z)-THA + ATP + CoA ⇌ (6Z,9Z,12Z,15Z,18Z,21Z)-tetracosahexaenoyl-CoA + AMP + PPi  (cytosol)
   Genes: ACSL4 or ACSBG1 or ACSL3 or ACSBG2 or SLC27A2 or ACSL1 or ACSL6 or ACSL5

52. HMR_0377, EC 6.2.1.3
   (4Z,7Z,10Z,13Z,16Z,19Z)-docosahexaenoyl-CoA + AMP + PPi ⇌ ATP + CoA + DHA  (cytosol)
   Genes: ACSL4 or ACSBG1 or ACSL3 or ACSBG2 or SLC27A2 or ACSL1 or ACSL6 or ACSL5

53. Long-Chain-Fatty-Acid Coenzyme A Ligase (HMR_0381), EC 6.2.1.3
   (11Z,14Z,17Z)-eicosatrienoic acid + ATP + CoA ⇌ (11Z,14Z,17Z)-eicosatrienoyl-CoA + AMP + PPi  (cytosol)
   Genes: ACSL4 or ACSBG1 or ACSL3 or ACSBG2 or SLC27A2 or ACSL1 or ACSL6 or ACSL5

54. Long-Chain-Fatty-Acid Coenzyme A Ligase (HMR_0385), EC 6.2.1.3
   13,16,19-docosatrienoic acid + ATP + CoA ⇌ 13,16,19-docosatrienoyl-CoA + AMP + PPi  (cytosol)
   Genes: ACSL4 or ACSBG1 or ACSL3 or ACSBG2 or SLC27A2 or ACSL1 or ACSL6 or ACSL5

55. Long-Chain-Fatty-Acid Coenzyme A Ligase (HMR_0389), EC 6.2.1.3
   10,13,16,19-docosatetraenoic acid + ATP + CoA ⇌ 10,13,16,19-docosatetraenoyl-CoA + AMP + PPi  (cytosol)
   Genes: ACSL4 or ACSBG1 or ACSL3 or ACSBG2 or SLC27A2 or ACSL1 or ACSL6 or ACSL5

56. Long-Chain-Fatty-Acid Coenzyme A Ligase (HMR_0393), EC 6.2.1.3
   12,15,18,21-tetracosatetraenoic acid + ATP + CoA ⇌ 12,15,18,21-tetracosatetraenoyl-CoA + AMP + PPi  (cytosol)
   Genes: ACSL4 or ACSBG1 or ACSL3 or ACSBG2 or SLC27A2 or ACSL1 or ACSL6 or ACSL5

57. HMR_0397, EC 6.2.1.3
   AMP + linoleoyl-CoA + PPi ⇌ ATP + CoA + linoleate  (cytosol)
   Genes: ACSL4 or ACSBG1 or ACSL3 or ACSBG2 or SLC27A2 or ACSL1 or ACSL6 or ACSL5

58. HMR_0401, EC 6.2.1.3
   AMP + gamma-linolenoyl-CoA + PPi ⇌ ATP + CoA + gamma-linolenate  (cytosol)
   Genes: ACSL4 or ACSBG1 or ACSL3 or ACSBG2 or SLC27A2 or ACSL1 or ACSL6 or ACSL5

59. HMR_0405, EC 6.2.1.3
   AMP + dihomo-gamma-linolenoyl-CoA + PPi ⇌ ATP + CoA + dihomo-gamma-linolenate  (cytosol)
   Genes: ACSL4 or ACSBG1 or ACSL3 or ACSBG2 or SLC27A2 or ACSL1 or ACSL6 or ACSL5

60. HMR_0409, EC 6.2.1.3
   AMP + arachidonyl-CoA + PPi ⇌ arachidonate + ATP + CoA  (cytosol)
   Genes: ACSL4 or ACSBG1 or ACSL3 or ACSBG2 or SLC27A2 or ACSL1 or ACSL6 or ACSL5

61. HMR_0413, EC 6.2.1.3
   (7Z,10Z,13Z,16Z)-docosatetraenoyl-CoA + AMP + PPi ⇌ adrenic acid + ATP + CoA  (cytosol)
   Genes: ACSL4 or ACSBG1 or ACSL3 or ACSBG2 or SLC27A2 or ACSL1 or ACSL6 or ACSL5

62. HMR_0417, EC 6.2.1.3
   (9Z,12Z,15Z,18Z)-TTA + ATP + CoA ⇌ (9Z,12Z,15Z,18Z)-tetracosatetraenoyl-CoA + AMP + PPi  (cytosol)
   Genes: ACSL4 or ACSBG1 or ACSL3 or ACSBG2 or SLC27A2 or ACSL1 or ACSL6 or ACSL5

63. HMR_0421, EC 6.2.1.3
   (6Z,9Z,12Z,15Z,18Z)-TPA + ATP + CoA ⇌ (6Z,9Z,12Z,15Z,18Z)-tetracosapentaenoyl-CoA + AMP + PPi  (cytosol)
   Genes: ACSL4 or ACSBG1 or ACSL3 or ACSBG2 or SLC27A2 or ACSL1 or ACSL6 or ACSL5

64. HMR_0425, EC 6.2.1.3
   (4Z,7Z,10Z,13Z,16Z)-DPA + ATP + CoA ⇌ (4Z,7Z,10Z,13Z,16Z)-docosapentaenoyl-CoA + AMP + PPi  (cytosol)
   Genes: ACSL4 or ACSBG1 or ACSL3 or ACSBG2 or SLC27A2 or ACSL1 or ACSL6 or ACSL5

65. Long-Chain-Fatty-Acid Coenzyme A Ligase (HMR_0429), EC 6.2.1.3
   (11Z,14Z)-eicosadienoic acid + ATP + CoA ⇌ (11Z,14Z)-eicosadienoyl-CoA + AMP + PPi  (cytosol)
   Genes: ACSL4 or ACSBG1 or ACSL3 or ACSBG2 or SLC27A2 or ACSL1 or ACSL6 or ACSL5

66. Long-Chain-Fatty-Acid Coenzyme A Ligase (HMR_0433), EC 6.2.1.3
   (13Z,16Z)-docosadienoic acid + ATP + CoA ⇌ (13Z,16Z)-docosadienoyl-CoA + AMP + PPi  (cytosol)
   Genes: ACSL4 or ACSBG1 or ACSL3 or ACSBG2 or SLC27A2 or ACSL1 or ACSL6 or ACSL5

67. Long-Chain-Fatty-Acid Coenzyme A Ligase (HMR_0437), EC 6.2.1.3
   10,13,16-docosatrienoyl-CoA + AMP + PPi ⇌ 10,13,16-docosatriynoic acid + ATP + CoA  (cytosol)
   Genes: ACSL4 or ACSBG1 or ACSL3 or ACSBG2 or SLC27A2 or ACSL1 or ACSL6 or ACSL5